One subsystem of output (mishakula-group/BioEMMA_article), a genome-scale metabolic model of an organism or community that the file does not name: 12 reactions and 3 genes.

1. methionine aminotransferase, EC 2.6.1.1, 2.6.1.57, 2.6.1.5, 2.6.1.27
   L-Tyrosine + 4-methylthio 2-oxobutyrate ⇌ L-Methionine + p-hydroxyphenylpyruvate  (cytosol)
   Genes: BJKHBEAE_00475 or BJKHBEAE_01739

2. 2-keto-4-methylthiobutyrate transamination, EC 2.6.1.1, 2.6.1.57, 2.6.1.27
   L-Glutamate + 4-methylthio 2-oxobutyrate ⇌ 2-Oxoglutarate + L-Methionine  (cytosol)
   Genes: BJKHBEAE_00475 or BJKHBEAE_01739 or BJKHBEAE_03046

3. L-Aspartate:2-oxoglutarate aminotransferase, EC 2.6.1.1, 2.6.1.57, 2.6.1.27
   2-Oxoglutarate + L-Aspartate ⇌ L-Glutamate + Oxaloacetate  (cytosol)
   Genes: BJKHBEAE_00475 or BJKHBEAE_01739 or BJKHBEAE_03046

4. L-Tryptophan:2-oxoglutarate aminotransferase, EC 2.6.1.1, 2.6.1.57, 2.6.1.27
   2-Oxoglutarate + L-Tryptophan ⇌ L-Glutamate + Indolepyruvate  (cytosol)
   Genes: BJKHBEAE_00475 or BJKHBEAE_01739 or BJKHBEAE_03046

5. L-Phenylalanine:2-oxoglutarate aminotransferase, EC 2.6.1.1, 2.6.1.57, 2.6.1.27
   2-Oxoglutarate + L-Phenylalanine ⇌ L-Glutamate + Phenylpyruvate  (cytosol)
   Genes: BJKHBEAE_00475 or BJKHBEAE_01739 or BJKHBEAE_03046

6. L-Tyrosine:2-oxoglutarate aminotransferase, EC 2.6.1.1, 2.6.1.57, 2.6.1.27
   2-Oxoglutarate + L-Tyrosine ⇌ L-Glutamate + p-hydroxyphenylpyruvate  (cytosol)
   Genes: BJKHBEAE_00475 or BJKHBEAE_01739 or BJKHBEAE_03046

7. L-Cysteine:2-oxoglutarate aminotransferase, EC 2.6.1.1, 2.6.1.57, 2.6.1.27
   2-Oxoglutarate + L-Cysteine ⇌ L-Glutamate + Mercaptopyruvate  (cytosol)
   Genes: BJKHBEAE_00475 or BJKHBEAE_01739 or BJKHBEAE_03046

8. L-Cysteate:2-oxoglutarate aminotransferase, EC 2.6.1.1, 2.6.1.57, 2.6.1.27
   2-Oxoglutarate + L-Cysteate ⇌ L-Glutamate + 3-Sulfopyruvate  (cytosol)
   Genes: BJKHBEAE_00475 or BJKHBEAE_01739 or BJKHBEAE_03046

9. 3-Sulfino-L-alanine:2-oxoglutarate aminotransferase, EC 2.6.1.1, 2.6.1.57, 2.6.1.27
   2-Oxoglutarate + 3-Sulfinoalanine ⇌ L-Glutamate + 3-Sulfinopyruvate  (cytosol)
   Genes: BJKHBEAE_00475 or BJKHBEAE_01739 or BJKHBEAE_03046

10. 5-Hydroxy-L-tryptophan:2-oxoglutarate aminotransferase, EC 2.6.1.1, 2.6.1.57, 2.6.1.27
   2-Oxoglutarate + 5-Hydroxy-L-tryptophan ⇌ L-Glutamate + 5-Hydroxyindolepyruvate  (cytosol)
   Genes: BJKHBEAE_00475 or BJKHBEAE_01739 or BJKHBEAE_03046

11. L-erythro-4-Hydroxyglutamate:2-oxoglutarate aminotransferase, EC 2.6.1.1, 2.6.1.57, 2.6.1.27
   2-Oxoglutarate + (2S,4R)-2-amino-4-hydroxypentanedioate ⇌ L-Glutamate + (2R)-2-hydroxy-4-oxopentanedioate  (cytosol)
   Genes: BJKHBEAE_00475 or BJKHBEAE_01739 or BJKHBEAE_03046

12. L-arogenate:2-oxoglutarate aminotransferase, EC 2.6.1.1, 2.6.1.57, 2.6.1.27
   Oxaloacetate + Pretyrosine ⇌ L-Aspartate + Prephenate  (cytosol)
   Genes: BJKHBEAE_00475 or BJKHBEAE_01739 or BJKHBEAE_03046

Genes: BJKHBEAE_00475, BJKHBEAE_01739, BJKHBEAE_03046

Subsystem: 4-hydroxyphenylpyruvate biosynthesis